One subsystem of MEint1363 (celawson87/reverseEcology), a genome-scale metabolic model of an organism or community that the file does not name: 30 reactions and 16 genes.
The model file names no subsystems; reactions are grouped by the subsystem or pathway that their identifiers have in BiGG, VMH, KEGG or MetaCyc, so a group may be only a fragment of its pathway.

reaction | equation | compartment | EC | gene rule | PMID
Deoxyguanosine:orthophosphate ribosyltransferase | Phosphate + H+ + Deoxyguanosine ⇌ Guanine + deoxyribose-1-phosphate | cytosol | 2.4.2.1, 2.4.2.4 | MEint1363_CDS_993 | -
GMP:pyrophosphate phosphoribosyltransferase | PRPP + Guanine → PPi + GMP | cytosol | 2.4.2.22, 2.4.2.7, 2.4.2.8 | MEint1363_CDS_1885 | -
ATP:(d)GMP phosphotransferase | ATP + GMP ⇌ ADP + GDP | cytosol | 2.7.4.8 | MEint1363_CDS_1752 | -
guanosine:orthophosphate ribosyltransferase | Phosphate + H+ + Guanosine ⇌ Guanine + Ribose 1-phosphate | cytosol | 2.4.2.1, 2.4.2.15 | MEint1363_CDS_993 | -
Guanosine ribohydrolase | H2O + Guanosine ⇌ D-Ribose + Guanine | cytosol | 3.2.2.1, 3.2.2.8 | MEint1363_CDS_998 or MEint1363_CDS_1290 or MEint1363_CDS_1007 | -
Adenosine ribohydrolase | H2O + Adenosine ⇌ D-Ribose + Adenine | cytosol | 3.2.2.1, 3.2.2.7, 3.2.2.8 | MEint1363_CDS_998 or MEint1363_CDS_1290 or MEint1363_CDS_1007 | -
Inosine ribohydrolase | H2O + Inosine ⇌ D-Ribose + HYXN | cytosol | 3.2.2.1, 3.2.2.2, 3.2.2.8 | MEint1363_CDS_998 or MEint1363_CDS_1290 or MEint1363_CDS_1007 | -
Xanthosine ribohydrolase | H2O + Xanthosine ⇌ D-Ribose + XAN | cytosol | 3.2.2.1, 3.2.2.8 | MEint1363_CDS_998 or MEint1363_CDS_1290 or MEint1363_CDS_1007 | -
Xanthosine:orthophosphate ribosyltransferase | Phosphate + H+ + Xanthosine ⇌ XAN + Ribose 1-phosphate | cytosol | 2.4.2.-, 2.4.2.1 | MEint1363_CDS_993 | -
XMP:pyrophosphate phosphoribosyltransferase | PRPP + XAN → PPi + XMP | cytosol | 2.4.2.22, 2.4.2.8 | MEint1363_CDS_1885 | -
Xanthosine-5'-phosphate:L-glutamine amido-ligase (AMP-forming) | H2O + ATP + L-Glutamine + XMP → PPi + AMP + L-Glutamate + H+ + GMP | cytosol | 6.3.5.2 | MEint1363_CDS_1301 | -
IMP:NAD+ oxidoreductase | H2O + NAD + IMP ⇌ NADH + H+ + XMP | cytosol | 1.1.1.205 | MEint1363_CDS_1299 | -
Adenosine:orthophosphate ribosyltransferase | Phosphate + H+ + Adenosine ⇌ Adenine + Ribose 1-phosphate | cytosol | 2.4.2.1 | MEint1363_CDS_993 | -
AMP:pyrophosphate phosphoribosyltransferase | PRPP + Adenine → PPi + AMP | cytosol | 2.4.2.7, 2.4.2.8 | MEint1363_CDS_1732 | -
Deoxyadenosine:orthophosphate ribosyltransferase | Phosphate + H+ + Deoxyadenosine ⇌ Adenine + deoxyribose-1-phosphate | cytosol | 2.4.2.1 | MEint1363_CDS_993 | -
Deoxyinosine:orthophosphate ribosyltransferase | Phosphate + H+ + Deoxyinosine ⇌ HYXN + deoxyribose-1-phosphate | cytosol | 2.4.2.1, 2.4.2.4 | MEint1363_CDS_993 | -
IMP:pyrophosphate phosphoribosyltransferase | PRPP + HYXN → PPi + IMP | cytosol | 2.4.2.8 | MEint1363_CDS_1885 | -
IMP 1,2-hydrolase (decyclizing) | H2O + IMP ⇌ FAICAR | cytosol | 2.1.2.3, 3.5.4.10 | MEint1363_CDS_1025 and MEint1363_CDS_1025 | -
10-Formyltetrahydrofolate:5'-phosphoribosyl-5-amino-4- | 10-Formyltetrahydrofolate + AICAR ⇌ Tetrahydrofolate + FAICAR | cytosol | 2.1.2.3 | MEint1363_CDS_1025 and MEint1363_CDS_1025 | -
inosine:orthophosphate ribosyltransferase | Phosphate + H+ + Inosine ⇌ HYXN + Ribose 1-phosphate | cytosol | 2.4.2.1, 2.4.2.15 | MEint1363_CDS_993 | -
Deoxyadenosine aminohydrolase | H2O + H+ + Deoxyadenosine → NH3 + Deoxyinosine | cytosol | 3.5.4.4 | MEint1363_CDS_1010 or MEint1363_CDS_1001 | -
ATP:nucleoside-diphosphate phosphatransferase | ATP + dADP ⇌ ADP + dATP | cytosol | 2.7.4.6 | MEint1363_CDS_1155 | -
ATP:GTP 3'-pyrophosphotransferase | ATP + GTP ⇌ AMP + Guanosine 5'-triphosphate,3'-diphosphate | cytosol | 2.7.6.5 | MEint1363_CDS_1777 | -
ATP:adenosine 5'-phosphotransferase | ATP + Adenosine ⇌ ADP + AMP | cytosol | 2.7.1.20, 2.7.1.74 | MEint1363_CDS_1378 | -
Adenosine aminohydrolase | H2O + H+ + Adenosine → NH3 + Inosine | cytosol | 3.5.4.4 | MEint1363_CDS_1010 or MEint1363_CDS_1001 | -
ATP:nucleoside-diphosphate phosphatransferase | ATP + IDP ⇌ ADP + ITP | cytosol | 2.7.4.6 | MEint1363_CDS_1155 | -
1-(5-Phospho-D-ribosyl)-5-amino-4-imidazolecarboxylate carboxy-lyase | H+ + 5'-Phosphoribosyl-4-carboxy-5-aminoimidazole → CO2 + AIR | cytosol | 4.1.1.21 | MEint1363_CDS_987 | -
ATP:(d)GMP phosphotransferase | ATP + dGMP ⇌ ADP + dGDP | cytosol | 2.7.4.12, 2.7.4.8 | MEint1363_CDS_1752 | -
ATP:nucleoside-diphosphate phosphatransferase | ATP + dGDP ⇌ ADP + dGTP | cytosol | 2.7.4.6 | MEint1363_CDS_1155 | -
ATP:nucleoside-diphosphate phosphatransferase | ATP + GDP ⇌ ADP + GTP | cytosol | 2.7.4.6 | MEint1363_CDS_1155 | -

Subsystem: Purine metabolism